One subsystem of YT_bin_42_pep (JianfengLiu1/Biohydrogen_GEMs_iMeta), a genome-scale metabolic model of an organism or community that the file does not name: 6 reactions and 4 genes.
The model file names no subsystems; reactions are grouped by the subsystem or pathway that their identifiers have in BiGG, VMH, KEGG or MetaCyc, so a group may be only a fragment of its pathway.

- H2O + Diphosphate -> H+ + 2 Phosphate in the cytosol. Inorganic diphosphatase (EC 3.6.1.1), encoded by YT_bin_42_GM000757 or YT_bin_42_GM001620.
- H2O + Inorganic triphosphate -> H+ + Phosphate + Diphosphate in the cytosol. Inorganic triphosphatase (EC 3.6.1.25), encoded by YT_bin_42_GM000757 or YT_bin_42_GM001620.
- ATP + Oxaloacetate -> ADP + CO2 + Phosphoenolpyruvate in the cytosol. Phosphoenolpyruvate carboxykinase (EC 4.1.1.49), encoded by YT_bin_42_GM000871.
- Acetyl-CoA + Glyoxylate + H2O -> CoA + H+ + L-Malate in the cytosol. Malate synthase (EC 2.3.3.9), no gene assigned.
- L-Malate + NAD+ -> CO2 + NADH + Pyruvate in the cytosol. Malic enzyme (NAD) (EC 1.1.1.38, 1.1.1.39), encoded by YT_bin_42_GM000554.
- L-Malate + NADP+ -> CO2 + NADPH + Pyruvate in the cytosol. Malic enzyme (NADP) (EC 1.1.1.40), encoded by YT_bin_42_GM000554.

Genes: YT_bin_42_GM000554, YT_bin_42_GM000757, YT_bin_42_GM001620, YT_bin_42_GM000871

Subsystem: Anaplerotic Reactions